# Phosphatidylcholine Biosynthesis PC(18:3(9Z,12Z,15Z)/20:3(8Z,11Z,14Z)) (SMP0086994, PW088013)

Organism: Rattus norvegicus
Category: Metabolic

## Summary
Phosphatidylcholines (PC) are a class of phospholipids that incorporate a phosphocholine headgroup into a diacylglycerol backbone. They are the most abundant phospholipid in eukaryotic cell membranes and has both structural and signalling roles. In eukaryotes, there exist two phosphatidylcholine biosynthesis pathways: the Kennedy pathway and the methylation pathway. The Kennedy pathway begins with the direct phosphorylation of free choline into phosphocholine followed by conversion into CDP-choline and subsequently phosphatidylcholine. It is the major synthesis route in animals. The methylation pathway involves the 3 successive methylations of phosphatidylethanolamine to form phosphatidylcholine. The first reaction of the Kennedy pathway involves the cytosol-localized enzyme choline/ethanolamine kinase catalyzing the conversion of choline into phosphocholine. Second, choline-phosphate cytidylyltransferase, localized to the endoplasmic reticulum membrane, catalyzes the conversion of phosphocholine to CDP-choline. Last, choline/ethanolaminephosphotransferase catalyzes phosphatidylcholine biosynthesis from CDP-choline. It requires either magnesium or manganese ions as cofactors. A parallel Kennedy pathway forms phosphatidylethanolamine from ethanolamine - the only difference being a different enzyme, ethanolamine-phosphate cytidylyltransferase, catalyzing the second step. Phosphatidylethanolamine is also synthesized from phosphatidylserine in the mitochondrial membrane by phosphatidylserine decarboxylase. Phosphatidylethanolamine funnels into the methylation pathway in which phosphatidylethanolamine N-methyltransferase (PEMT) then catalyzes three sequential N-methylation steps to convert phosphatidylethanolamine to phosphatidylcholine. PEMT uses S-adenosyl-L-methionine as a methyl donor.

## Steps
1. PS(18:3(9Z,12Z,15Z)/20:3(8Z,11Z,14Z)) => PE(18:3(9Z,12Z,15Z)/20:3(8Z,11Z,14Z)) + Carbon dioxide; catalyst: Phosphatidylserine decarboxylase proenzyme, mitochondrial (Pisd)
2. Transport: PE(18:3(9Z,12Z,15Z)/20:3(8Z,11Z,14Z)) [Endoplasmic Reticulum Membrane] => PE(18:3(9Z,12Z,15Z)/20:3(8Z,11Z,14Z)) [Mitochondrial membrane]
3. Transport: PE(18:3(9Z,12Z,15Z)/20:3(8Z,11Z,14Z)) [Mitochondrial Inner Membrane] => PE(18:3(9Z,12Z,15Z)/20:3(8Z,11Z,14Z)) [Mitochondrial membrane]
4. PE(18:3(9Z,12Z,15Z)/20:3(8Z,11Z,14Z)) + S-Adenosylmethionine => PE-NMe(18:3(9Z,12Z,15Z)/20:3(8Z,11Z,14Z)) + S-Adenosylhomocysteine; catalyst: Phosphatidylethanolamine N-methyltransferase (Pemt)
5. PE-NMe(18:3(9Z,12Z,15Z)/20:3(8Z,11Z,14Z)) + S-Adenosylmethionine => S-Adenosylhomocysteine + PE-NMe2(18:3(9Z,12Z,15Z)/20:3(8Z,11Z,14Z)); catalyst: Phosphatidylethanolamine N-methyltransferase (Pemt); EC 2.1.1.71
6. PE-NMe2(18:3(9Z,12Z,15Z)/20:3(8Z,11Z,14Z)) + S-Adenosylmethionine => S-Adenosylhomocysteine + PC(18:3(9Z,12Z,15Z)/20:3(8Z,11Z,14Z)); catalyst: Phosphatidylethanolamine N-methyltransferase (Pemt); EC 2.1.1.71
7. Transport: PC(18:3(9Z,12Z,15Z)/20:3(8Z,11Z,14Z)) [Endoplasmic Reticulum Membrane] => PC(18:3(9Z,12Z,15Z)/20:3(8Z,11Z,14Z)) [Mitochondrial membrane]
8. Ethanolamine + Adenosine triphosphate => Adenosine diphosphate + Hydrogen Ion + O-Phosphoethanolamine; catalyst: Choline/ethanolamine kinase (Chka); EC 2.7.1.82
9. Cytidine triphosphate + O-Phosphoethanolamine => CDP-Ethanolamine + Pyrophosphate; catalyst: Ethanolamine-phosphate cytidylyltransferase (Pcyt2); EC 2.7.7.14
10. DG(18:3(9Z,12Z,15Z)/20:3(8Z,11Z,14Z)/0:0) + CDP-Ethanolamine => Cytidine monophosphate + PE(18:3(9Z,12Z,15Z)/20:3(8Z,11Z,14Z)); catalyst: Cholinephosphotransferase 1 (Chpt1)
11. Choline + Adenosine triphosphate => Adenosine diphosphate + Phosphorylcholine; catalyst: Choline/ethanolamine kinase (Chka)
12. Cytidine triphosphate + Phosphorylcholine => CDP-Choline + Pyrophosphate; catalyst: Choline-phosphate cytidylyltransferase (Pcyt1a); EC 2.7.7.15
13. DG(18:3(9Z,12Z,15Z)/20:3(8Z,11Z,14Z)/0:0) + CDP-Choline => Cytidine monophosphate + Hydrogen Ion + PC(18:3(9Z,12Z,15Z)/20:3(8Z,11Z,14Z)); catalyst: Cholinephosphotransferase 1 (Chpt1)

## Proteins
Phosphatidylethanolamine N-methyltransferase (Pemt, Q08388); Phosphatidylserine decarboxylase proenzyme, mitochondrial (Pisd, D3ZAW2); Choline-phosphate cytidylyltransferase A (Pcyt1a, P19836); Ethanolamine-phosphate cytidylyltransferase (Pcyt2, O88637); Choline kinase alpha (Chka, Q01134); Cholinephosphotransferase 1 (Chpt1, Q66H21)

## Metabolites
Adenosine diphosphate; Adenosine triphosphate; CDP-Choline; CDP-Ethanolamine; Carbon dioxide; Choline; Cytidine monophosphate; Cytidine triphosphate; DG(18:3(9Z,12Z,15Z)/20:3(8Z,11Z,14Z)/0:0); Ethanolamine; Hydrogen Ion; O-Phosphoethanolamine; PC(18:3(9Z,12Z,15Z)/20:3(8Z,11Z,14Z)); PE(18:3(9Z,12Z,15Z)/20:3(8Z,11Z,14Z)); PE-NMe(18:3(9Z,12Z,15Z)/20:3(8Z,11Z,14Z)); PE-NMe2(18:3(9Z,12Z,15Z)/20:3(8Z,11Z,14Z)); PS(18:3(9Z,12Z,15Z)/20:3(8Z,11Z,14Z)); Phosphorylcholine; Pyrophosphate; S-Adenosylhomocysteine; S-Adenosylmethionine